One subsystem of Path2Models BMID000000140296, a genome-scale metabolic model of Paludibacter propionicigenes (strain DSM 17365 / JCM 13257 / WB4): 5 reactions and 17 genes.
The model assigns no subsystems; reactions are grouped by the KEGG pathway of their KEGG reaction, so a group may be only a fragment of its pathway. Arrows are two-way because the pipeline did not curate directions.

reaction | equation | compartment | EC | gene rule | PMID
L-Alanine:NAD+ oxidoreductase (deaminating) | H2O + L-alanine zwitterion + NAD(+) ⇌ H(+) + NADH(2-) + NH4(+) + pyruvate | intracellular | 1.4.1.1 | Palpr_1204 or Palpr_1887 or MetaCyc_GHIQ_1233_MONOMER | -
L-glutamate:NAD+ oxidoreductase (deaminating) | H2O + NAD(+) + L-glutamate ⇌ H(+) + NADH(2-) + NH4(+) + 2-oxoglutarate | intracellular | 1.4.1.2, 1.4.1.3, 1.4.1.4 | Palpr_0190 or Palpr_1065 or Palpr_1105 or Palpr_1106 or Palpr_2603 or Palpr_2813 or MetaCyc_GHIQ_200_MONOMER | -
acetyl-CoA:phosphate acetyltransferase | CoA + acetyl phosphate(2-) ⇌ acetyl-CoA(4-) + phosphate | intracellular | 2.3.1.8 | Palpr_2066 or MetaCyc_GHIQ_2119_MONOMER | -
(5-L-glutamyl)-peptide:taurine 5-glutamyltransferase | taurine + (5-L-Glutamyl)-peptide ⇌ a peptide + 5-Glutamyl-taurine | intracellular | 2.3.2.2 | Palpr_1600 | -
ATP:acetate phosphotransferase | acetyl phosphate(2-) + ADP ⇌ acetate + ATP | intracellular | 2.7.2.1, 2.7.2.15 | Palpr_2063 or Palpr_2064 or MetaCyc_GHIQ_2116_MONOMER or MetaCyc_GHIQ_2117_MONOMER | -

Genes: Palpr_1204, Palpr_1887, MetaCyc_GHIQ_1233_MONOMER, Palpr_2066, MetaCyc_GHIQ_2119_MONOMER, Palpr_1600, Palpr_2063, Palpr_2064, MetaCyc_GHIQ_2116_MONOMER, MetaCyc_GHIQ_2117_MONOMER, Palpr_0190, Palpr_1065, Palpr_1105, Palpr_1106, Palpr_2603, Palpr_2813, MetaCyc_GHIQ_200_MONOMER

Subsystem: Taurine and hypotaurine metabolism